Glutathione metabolism in Clostridioides difficile CIP 107932
Subsystem of AGORA2 Clostridioides difficile CIP 107932, a genome-scale metabolic model of Clostridioides difficile CIP 107932, version 2.01. It holds 9 reactions and 13 genes.

1. Alanyl Aminopeptidase (Cys-Gly) (AMPTASECG), EC 3.4.11.1, 3.4.11.2, 3.4.11.23, 3.4.13.-, 3.4.13.18
   L-cysteinylglycine + H2O => L-cysteine + Glycine  (cytosol)
   Genes: (EAA_RS0200700 or EAA_RS0208170) or EAA_RS0206220 or (EAA_RS0212465 or EAA_RS0211705 or EAA_RS0213080) or EAA_RS0203625

2. Gamma-Glutamylcysteine Synthetase (GLUCYS), EC 6.3.2.2
   ATP + L-cysteine + L-glutamate => ADP + gamma-L-Glutamyl-L-cysteine + H+ + phosphate  (cytosol)

3. Glutathione Synthetase (GTHS), EC 6.3.2.3
   ATP + gamma-L-Glutamyl-L-cysteine + Glycine => ADP + Reduced glutathione + H+ + phosphate  (cytosol)

4. glutathione:NADP+ oxidoreductase (CoA-acylating) (GLTNOR)
   CoA + Reduced glutathione + NADP+ <=> CoA-glutathione + NADPH  (cytosol)
   Genes: WP_009893646.1

5. 5-Oxoproline Amidohydrolase (ATP-Hydrolysing) (Ir) (OPAHir), EC 3.5.2.9
   5-oxoprolinate + ATP + 2 H2O => ADP + L-glutamate + H+ + phosphate  (cytosol)
   Genes: speB or EAA_RS0204560

6. (5-Glutamyl)-peptide:amino-acid 5-glutamyltransferase (5GLUP5T1), EC 2.3.2.2
   L-3-Cyanoalanine + L-glutamate + H+ <=> gamma-Glutamyl-beta-cyanoalanine + H2O  (cytosol)
   Genes: EAA_RS0207465 or ggt

7. (5-Glutamyl)-peptide:amino-acid 5-glutamyltransferase (5GLUP5T2), EC 2.3.2.2
   L-3-Cyanoalanine + L-glutamate + 2 H+ => gamma-Glutamyl-3-aminopropiononitrile + CO2 + H2O  (cytosol)
   Genes: ggt or EAA_RS0207465

8. Gamma-glutamyltransferase (GGTA), EC 2.3.2.2
   L-cysteinylglycine + L-glutamate => Reduced glutathione + H2O  (cytosol)
   Genes: EAA_RS0207465 or ggt

9. trypanothione:hydroperoxide oxidoreductase (TPTHOR)
   N1,N8-Bis(glutathionyl)spermidine + Hydroperoxide <=> H2O + ROH + Trypanothione disulfide  (cytosol)
   Genes: bcp